Fatty acid synthesis in an organism or community that the file does not name
Subsystem of SRR9274620.asm1 (Gibbons-Lab/2021_microbiome_course_data), a genome-scale metabolic model of an organism or community that the file does not name. It holds 4 reactions and 1 gene.
The model file names no subsystems; reactions are grouped by the subsystem or pathway that their identifiers have in BiGG, VMH, KEGG or MetaCyc, so a group may be only a fragment of its pathway.

- Dodecanoyl-ACP (n-C12:0ACP) + 2 H+ + Malonyl-[acyl-carrier protein] + Nicotinamide adenine dinucleotide phosphate - reduced -> Acyl carrier protein + CO2 + H2O + Nicotinamide adenine dinucleotide phosphate + Cis-tetradec-7-enoyl-[acyl-carrier protein] (n-C14:1) in the cytosol. Fatty acid biosynthesis (n-C14:1), no gene assigned.
- Acetyl-CoA + 23 H+ + 8 Malonyl CoA + 16 Nicotinamide adenine dinucleotide phosphate - reduced -> 8 CO2 + 9 Coenzyme A + 7 H2O + 16 Nicotinamide adenine dinucleotide phosphate + Octadecanoate (n-C18:0) in the cytosol. B-ketoacyl synthetase (octadecanoate) (EC 2.3.1.41), encoded by k141_2_12.
- Acetyl-CoA + 22 H+ + 8 Malonyl CoA + 15 Nicotinamide adenine dinucleotide phosphate - reduced -> 8 CO2 + 9 Coenzyme A + 7 H2O + 15 Nicotinamide adenine dinucleotide phosphate + Octadecenoate (n-C18:1) in the cytosol. B-ketoacyl synthetase (n-C18:1), encoded by k141_2_12.
- Acetyl-CoA + 19 H+ + 7 Malonyl CoA + 13 Nicotinamide adenine dinucleotide phosphate - reduced -> 7 CO2 + 8 Coenzyme A + 6 H2O + Hexadecenoate (n-C16:1) + 13 Nicotinamide adenine dinucleotide phosphate in the cytosol. B-ketoacyl synthetase (n-C16:1), encoded by k141_2_12.